One subsystem of Path2Models BMID000000141507, a genome-scale metabolic model of Sulfolobus islandicus (strain M.16.4 / Kamchatka #3): 26 reactions and 53 genes.
The model assigns no subsystems; reactions are grouped by the KEGG pathway of their KEGG reaction, so a group may be only a fragment of its pathway. Arrows are two-way because the pipeline did not curate directions.

reaction | equation | compartment | EC | gene rule | PMID
oxalosuccinate carboxy-lyase (2-oxoglutarate-forming) | H(+) + oxalatosuccinate(3-) ⇌ CO(2) + 2-oxoglutarate | intracellular | 1.1.1.41, 1.1.1.42, 4.1.1.- | M164_RS13885 [M164_2781] or MetaCyc_GI01_2872_MONOMER | -
2-oxoglutarate:ferredoxin oxidoreductase (decarboxylating) | 2 H(+) + CO(2) + 2 reduced ferredoxin + succinyl-CoA(5-) ⇌ CoA + 2 oxidized ferredoxin + 2-oxoglutarate | intracellular | 1.2.7.3 | M164_RS12385 [M164_2478] or M164_RS12390 [M164_2479] or M164_RS04230 [M164_0857] or M164_RS05360 [M164_1095] or M164_RS13620 [M164_2728] | -
Isocitrate:NAD+ oxidoreductase (decarboxylating) | NAD(+) + isocitrate(3-) ⇌ NADH(2-) + CO(2) + 2-oxoglutarate | intracellular | 1.1.1.286, 1.1.1.41 | M164_RS13885 [M164_2781] | -
R00621 | 2 H(+) + 2-oxoglutarate + Thiamine diphosphate ⇌ CO(2) + 3-Carboxy-1-hydroxypropyl-ThPP | intracellular | 1.2.4.2 | M164_RS04230 [M164_0857] or M164_RS05360 [M164_1095] or M164_RS12385 [M164_2478] or M164_RS12390 [M164_2479] or M164_RS13620 [M164_2728] | -
R03316 | [Dihydrolipoyllysine-residue succinyltransferase] S-succinyldihydrolipoyllysine + Thiamine diphosphate ⇌ 3-Carboxy-1-hydroxypropyl-ThPP + Enzyme N6-(lipoyl)lysine | intracellular | 1.2.4.2 | M164_RS04230 [M164_0857] or M164_RS05360 [M164_1095] or M164_RS12385 [M164_2478] or M164_RS12390 [M164_2479] or M164_RS13620 [M164_2728] | -
R03270 | H(+) + [Dihydrolipoyllysine-residue acetyltransferase] S-acetyldihydrolipoyllysine + Thiamine diphosphate ⇌ 2-Hydroxyethyl-ThPP + Enzyme N6-(lipoyl)lysine | intracellular | 1.2.4.1 | M164_RS04235 [M164_0858] or M164_RS04240 [M164_0859] or M164_RS12610 [M164_2524] or M164_RS04230 [M164_0857] or M164_RS04250 [M164_0861] or M164_RS05360 [M164_1095] or M164_RS13620 [M164_2728] or M164_RS01795 [M164_0364] or M164_RS01800 [M164_0365] or M164_RS01930 [M164_0395] or M164_RS01935 [M164_0396] or M164_RS01940 [M164_0397] or M164_RS01945 [M164_0398] or M164_RS12735 [M164_2550] or M164_RS12740 [M164_2551] or M164_RS12745 [M164_2552] or porB [M164_2553] or M164_RS01805 [M164_2843] | -
pyruvate:thiamin diphosphate acetaldehydetransferase (decarboxylating) | H(+) + H(+) + pyruvate + Thiamine diphosphate ⇌ CO(2) + 2-Hydroxyethyl-ThPP | intracellular | 1.2.4.1, 2.2.1.6, 4.1.1.1 | M164_RS04235 [M164_0858] or M164_RS04240 [M164_0859] or M164_RS12610 [M164_2524] or M164_RS02080 [M164_0426] or M164_RS07690 [M164_1550] or M164_RS10815 [M164_2154] or M164_RS04230 [M164_0857] or M164_RS04250 [M164_0861] or M164_RS05360 [M164_1095] or M164_RS13620 [M164_2728] or M164_RS01795 [M164_0364] or M164_RS01800 [M164_0365] or M164_RS01930 [M164_0395] or M164_RS01935 [M164_0396] or M164_RS01940 [M164_0397] or M164_RS01945 [M164_0398] or M164_RS12735 [M164_2550] or M164_RS12740 [M164_2551] or M164_RS12745 [M164_2552] or porB [M164_2553] or M164_RS01805 [M164_2843] or MetaCyc_GI01_388_MONOMER or MetaCyc_GI01_1220_MONOMER | -
GTP:oxaloacetate carboxy-lyase (adding GTP;phosphoenolpyruvate-forming) | H(+) + oxaloacetate + GTP ⇌ CO(2) + GDP(2-) + phosphoenolpyruvate | intracellular | 4.1.1.32 | M164_RS02115 [M164_0433] or ppcA [M164_0069] or MetaCyc_GI01_69_MONOMER or MetaCyc_GI01_438_MONOMER | -
ITP:oxaloacetate carboxy-lyase (adding ITP; phosphoenolpyruvate-forming) | H(+) + CO(2) + phosphoenolpyruvate + IDP ⇌ ITP(3-) + oxaloacetate | intracellular | 4.1.1.32, 4.1.1.49 | M164_RS02115 [M164_0433] or ppcA [M164_0069] | -
Succinate:CoA ligase (IDP-forming) | H(+) + phosphate + IDP + succinyl-CoA(5-) ⇌ CoA + succinate(2-) + ITP(3-) | intracellular | 6.2.1.4 | M164_RS01450 [M164_0293] or sucD [M164_0294] | -
Succinate:CoA ligase (ADP-forming) | ADP + phosphate + succinyl-CoA(5-) ⇌ CoA + succinate(2-) + ATP | intracellular | 6.2.1.4, 6.2.1.5 | M164_RS01450 [M164_0293] or sucD [M164_0294] | -
Succinate:CoA ligase (GDP-forming) | H(+) + CoA + succinate(2-) + GTP ⇌ GDP(2-) + phosphate + succinyl-CoA(5-) | intracellular | 6.2.1.4 | M164_RS01450 [M164_0293] or sucD [M164_0294] | -
succinyl-CoA:enzyme N6-(dihydrolipoyl)lysine S-succinyltransferase | dihydrolipoylprotein + succinyl-CoA(5-) ⇌ CoA + [Dihydrolipoyllysine-residue succinyltransferase] S-succinyldihydrolipoyllysine | intracellular | 2.3.1.61 | M164_RS04230 [M164_0857] or M164_RS05360 [M164_1095] or M164_RS12385 [M164_2478] or M164_RS12390 [M164_2479] or M164_RS13620 [M164_2728] | -
Succinate:ubiquinone oxidoreductase | succinate(2-) + Ubiquinone ⇌ Ubiquinol + fumarate(2-) | intracellular | 1.3.5.1 | M164_RS00860 [M164_0174] or M164_RS00865 [M164_0175] or M164_RS00870 [M164_0176] | -
(S)-malate hydro-lyase (fumarate-forming) | H2O + fumarate(2-) ⇌ (S)-malate | intracellular | 4.2.1.2 | M164_RS05565 [M164_1136] or MetaCyc_GI01_1156_MONOMER | -
(S)-malate:NAD+ oxidoreductase | H(+) + NADH(2-) + oxaloacetate ⇌ NAD(+) + (S)-malate | intracellular | 1.1.1.299, 1.1.1.37, 1.1.1.38 | M164_RS13530 [M164_2710] or MetaCyc_GI01_1625_MONOMER | -
enzyme N6-(dihydrolipoyl)lysine:NAD+ oxidoreductase | H(+) + NADH(2-) + Enzyme N6-(lipoyl)lysine ⇌ dihydrolipoylprotein + NAD(+) | intracellular | 1.8.1.4 | M164_RS04230 [M164_0857] or M164_RS05360 [M164_1095] or M164_RS13620 [M164_2728] or M164_RS12385 [M164_2478] or M164_RS12390 [M164_2479] or M164_RS04235 [M164_0858] or M164_RS04240 [M164_0859] or M164_RS04250 [M164_0861] or M164_RS12610 [M164_2524] or M164_RS01795 [M164_0364] or M164_RS01800 [M164_0365] or M164_RS01930 [M164_0395] or M164_RS01935 [M164_0396] or M164_RS01940 [M164_0397] or M164_RS01945 [M164_0398] or M164_RS12735 [M164_2550] or M164_RS12740 [M164_2551] or M164_RS12745 [M164_2552] or porB [M164_2553] or M164_RS01805 [M164_2843] | -
acetyl-CoA:enzyme N6-(dihydrolipoyl)lysine S-acetyltransferase | dihydrolipoylprotein + acetyl-CoA(4-) ⇌ CoA + [Dihydrolipoyllysine-residue acetyltransferase] S-acetyldihydrolipoyllysine | intracellular | 2.3.1.12 | M164_RS04250 [M164_0861] or M164_RS04230 [M164_0857] or M164_RS04235 [M164_0858] or M164_RS04240 [M164_0859] or M164_RS05360 [M164_1095] or M164_RS12610 [M164_2524] or M164_RS13620 [M164_2728] or M164_RS01795 [M164_0364] or M164_RS01800 [M164_0365] or M164_RS01930 [M164_0395] or M164_RS01935 [M164_0396] or M164_RS01940 [M164_0397] or M164_RS01945 [M164_0398] or M164_RS12735 [M164_2550] or M164_RS12740 [M164_2551] or M164_RS12745 [M164_2552] or porB [M164_2553] or M164_RS01805 [M164_2843] | -
acetyl-CoA:oxaloacetate C-acetyltransferase (thioester-hydrolysing) | H2O + acetyl-CoA(4-) + oxaloacetate ⇌ H(+) + CoA + citrate | intracellular | 2.3.3.1, 2.3.3.3, 4.1.3.7 | gltA [M164_2706] or M164_RS02325 [M164_0478] or MetaCyc_GI01_2796_MONOMER | -
citrate hydro-lyase (cis-aconitate-forming) | H2O + cis-aconitate(3-) ⇌ citrate | intracellular | 4.2.1.3, 4.2.1.4 | acnA [M164_1121] or MetaCyc_GI01_1141_MONOMER | -
acetyl-CoA:oxaloacetate C-acetyltransferase [(pro-S)-carboxymethyl-forming, ADP-phosphorylating] | CoA + citrate + ATP ⇌ acetyl-CoA(4-) + oxaloacetate + ADP + phosphate | intracellular | 2.3.3.8, 4.1.3.6 | gltA [M164_2706] or M164_RS02325 [M164_0478] or MetaCyc_GI01_296_MONOMER | -
pyruvate:ferredoxin 2-oxidoreductase (CoA-acetylating) | H(+) + CO(2) + reduced ferredoxin + acetyl-CoA(4-) ⇌ CoA + oxidized ferredoxin + pyruvate | intracellular | 1.2.7.-, 1.2.7.1 | M164_RS01795 [M164_0364] or M164_RS01800 [M164_0365] or M164_RS01930 [M164_0395] or M164_RS01935 [M164_0396] or M164_RS01940 [M164_0397] or M164_RS01945 [M164_0398] or M164_RS12735 [M164_2550] or M164_RS12740 [M164_2551] or M164_RS12745 [M164_2552] or porB [M164_2553] or M164_RS01805 [M164_2843] or M164_RS04230 [M164_0857] or M164_RS04235 [M164_0858] or M164_RS04240 [M164_0859] or M164_RS04250 [M164_0861] or M164_RS05360 [M164_1095] or M164_RS12610 [M164_2524] or M164_RS13620 [M164_2728] or MetaCyc_GI01_401_MONOMER or MetaCyc_GI01_402_MONOMER or MetaCyc_GI01_2638_MONOMER or MetaCyc_GI01_2639_MONOMER or MetaCyc_GI01_2641_MONOMER | -
Pyruvate:carbon-dioxide ligase (ADP-forming) | pyruvate + ATP + bicarbonate ⇌ H(+) + oxaloacetate + ADP + phosphate | intracellular | 6.4.1.1 | MetaCyc_GI01_274_MONOMER | -
ATP:oxaloacetate carboxy-lyase (transphosphorylating;phosphoenolpyruvate-forming) | CO(2) + ADP + phosphoenolpyruvate ⇌ ATP + oxaloacetate | intracellular | 4.1.1.49 | ppcA [M164_0069] or M164_RS02115 [M164_0433] or MetaCyc_GI01_69_MONOMER or MetaCyc_GI01_629_MONOMER | -
Isocitrate:NADP+ oxidoreductase | H(+) + oxalatosuccinate(3-) + NADPH ⇌ NADP(+) + isocitrate(3-) | intracellular | 1.1.1.42 | M164_RS13885 [M164_2781] | -
isocitrate hydro-lyase (cis-aconitate-forming) | H2O + cis-aconitate(3-) ⇌ isocitrate(3-) | intracellular | 4.2.1.3 | acnA [M164_1121] | -

Subsystem: Citrate cycle (TCA cycle)